One subsystem of Mycobacterium_SEED_model (GalanVE/MeIA_2025_Bioinformatica), a genome-scale metabolic model of an organism or community that the file does not name: 5 reactions and 5 genes.
The model file names no subsystems; reactions are grouped by the subsystem or pathway that their identifiers have in BiGG, VMH, KEGG or MetaCyc, so a group may be only a fragment of its pathway.

1. dTTP:alpha-D-glucose-1-phosphate thymidylyltransferase, EC 2.7.7.24
   Glucose-1-phosphate + TTP <-> PPi + dTDPglucose  (cytosol_0)
   Genes: fig|6666666.1447716.peg.4183

2. dTDPglucose 4,6-hydro-lyase, EC 4.2.1.46
   dTDPglucose -> H2O + dTDP-4-oxo-6-deoxy-D-glucose  (cytosol_0)
   Genes: fig|6666666.1447716.peg.3844

3. dTDP-4-dehydro-6-deoxy-D-glucose 3,5-epimerase, EC 5.1.3.13
   dTDP-4-oxo-6-deoxy-D-glucose <-> dTDP-4-oxo-L-rhamnose  (cytosol_0)
   Genes: fig|6666666.1447716.peg.3845

4. dTDP-6-deoxy-L-mannose:NADP+ 4-oxidoreductase, EC 1.1.1.133
   NADP + dTDP-rhamnose <-> NADPH + H+ + dTDP-4-oxo-L-rhamnose  (cytosol_0)
   Genes: fig|6666666.1447716.peg.3679 or fig|6666666.1447716.peg.3679

5. 1D myo Inositol 3 phosphate phosphohydrolase, EC 3.1.3.25
   H2O + Inositol 3-phosphate -> Phosphate + L-Inositol  (cytosol_0)
   Genes: fig|6666666.1447716.peg.3059

Subsystem: Streptomycin biosynthesis